One subsystem of Lactobacillus equigenerosi DSM 18793 = JCM 14505 (Tjmoutinho/Lactobacillus), a genome-scale metabolic model of Limosilactobacillus equigenerosi DSM 18793 = JCM 14505: 14 reactions and 23 genes.
The model file names no subsystems; reactions are grouped by the subsystem or pathway that their identifiers have in BiGG, VMH, KEGG or MetaCyc, so a group may be only a fragment of its pathway.

1. ATP:D-ribose 5-phosphotransferase, EC 2.7.1.15
   ATP + D-Ribose ⇌ ADP + H+ + ribose-5-phosphate  (cytosol)
   Genes: 1423742_._3_._peg_._251 or 1423742_._3_._peg_._646 or 1423742_._3_._peg_._647

2. ATP:D-ribose-5-phosphate diphosphotransferase, EC 2.7.6.1
   ATP + ribose-5-phosphate ⇌ AMP + H+ + PRPP  (cytosol)
   Genes: 1423742_._3_._peg_._1359 or 1423742_._3_._peg_._1714

3. D-Ribose 1,5-phosphomutase, EC 5.4.2.2, 5.4.2.7
   Ribose 1-phosphate ⇌ ribose-5-phosphate  (cytosol)
   Genes: (1423742_._3_._peg_._660 or 1423742_._3_._peg_._661 or 1423742_._3_._peg_._662) or 1423742_._3_._peg_._1619

4. ATP:2-dehydro-3-deoxy-D-gluconate 6-phosphotransferase, EC 2.7.1.178, 2.7.1.45
   ATP + 2-keto-3-deoxygluconate ⇌ ADP + H+ + 2-Keto-3-deoxy-6-phosphogluconate  (cytosol)
   Genes: 1423742_._3_._peg_._805 or 1423742_._3_._peg_._806

5. 2-Deoxy-D-ribose 1-phosphate 1,5-phosphomutase, EC 5.4.2.7
   deoxyribose-1-phosphate ⇌ deoxyribose-5-phosphate  (cytosol)
   Genes: 1423742_._3_._peg_._660 or 1423742_._3_._peg_._661 or 1423742_._3_._peg_._662

6. 2-deoxy-D-ribose-5-phosphate acetaldehyde-lyase (D-glyceraldehyde-3-phosphate-forming), EC 4.1.2.4
   deoxyribose-5-phosphate ⇌ Acetaldehyde + Glyceraldehyde3-phosphate  (cytosol)
   Genes: 1423742_._3_._peg_._658 or 1423742_._3_._peg_._659

7. Deoxyribokinase, EC 2.7.1.15
   ADP + H+ + deoxyribose-5-phosphate ⇌ ATP + Thyminose  (cytosol)
   Genes: 1423742_._3_._peg_._251 or 1423742_._3_._peg_._646 or 1423742_._3_._peg_._647

8. ATP:D-Gluconate 6-phosphotransferase, EC 2.7.1.12
   ATP + GLCN ⇌ ADP + H+ + 6-Phospho-D-gluconate  (cytosol)
   Genes: (1423742_._3_._peg_._823 or 1423742_._3_._peg_._824) or (1423742_._3_._peg_._823 or 1423742_._3_._peg_._824)

9. 6-Phospho-D-gluconate:NADP+ 2-oxidoreductase (decarboxylating), EC 1.1.1.351, 1.1.1.44
   NADP + 6-Phospho-D-gluconate → NADPH + CO2 + D-Ribulose5-phosphate  (cytosol)
   Genes: 1423742_._3_._peg_._275 or 1423742_._3_._peg_._276

10. D-Ribulose-5-phosphate 3-epimerase, EC 5.1.3.1
   D-Ribulose5-phosphate ⇌ D-Xylulose5-phosphate  (cytosol)
   Genes: 1423742_._3_._peg_._860 or 1423742_._3_._peg_._1859

11. D-Xylulose 5-phosphate D-glyceraldehyde-3-phosphate-lyase (adding phosphate; acetyl-phosphate-forming), EC 4.1.2.22, 4.1.2.9
   Phosphate + D-Xylulose5-phosphate → H2O + Glyceraldehyde3-phosphate + Acetylphosphate  (cytosol)
   Genes: 1423742_._3_._peg_._258

12. D-ribose-5-phosphate aldose-ketose-isomerase, EC 5.3.1.6
   D-Ribulose5-phosphate → ribose-5-phosphate  (cytosol)

13. beta-D-Glucose-6-phosphate:NADP+ 1-oxoreductase, EC 1.1.1.49
   NADP + beta-D-Glucose 6-phosphate ⇌ NADPH + H+ + 6-phospho-D-glucono-1-5-lactone  (cytosol)
   Genes: 1423742_._3_._peg_._274

14. 6-Phospho-D-glucono-1,5-lactone lactonohydrolase, EC 3.1.1.31
   H2O + 6-phospho-D-glucono-1-5-lactone → H+ + 6-Phospho-D-gluconate  (cytosol)
   Genes: 1423742_._3_._peg_._1927 or 1423742_._3_._peg_._1928

Genes: 1423742_._3_._peg_._251, 1423742_._3_._peg_._646, 1423742_._3_._peg_._647, 1423742_._3_._peg_._805, 1423742_._3_._peg_._806, 1423742_._3_._peg_._860, 1423742_._3_._peg_._1859, 1423742_._3_._peg_._1927, 1423742_._3_._peg_._1928, 1423742_._3_._peg_._660, 1423742_._3_._peg_._661, 1423742_._3_._peg_._662, 1423742_._3_._peg_._658, 1423742_._3_._peg_._659, 1423742_._3_._peg_._1359, 1423742_._3_._peg_._1714, 1423742_._3_._peg_._275, 1423742_._3_._peg_._276, 1423742_._3_._peg_._258, 1423742_._3_._peg_._823, 1423742_._3_._peg_._824, 1423742_._3_._peg_._274, 1423742_._3_._peg_._1619

Subsystem: Pentose phosphate pathway